# Arginine and proline metabolism - Helicobacter pylori India7
KEGG pathway hpn00330
Organism: Helicobacter pylori India7 (Prokaryotes > Bacteria > Campylobacterota > Helicobacter)
The steps and any description are KEGG's general ones. This genome's genes are matched to them by orthology.
Class: Metabolism > Amino acid metabolism

Proline degradation, proline => glutamate (module M00970, complete in this genome):
(1) L-Proline => (S)-1-Pyrroline-5-carboxylate. L-Proline + Quinone <=> (S)-1-Pyrroline-5-carboxylate + Hydroquinone (R01253, EC 1.5.5.2). Catalysed by RHH-type transcriptional regulator, proline utilization regulon repressor / proline dehydrogenase / delta 1-pyrroline-5-carboxylate dehydrogenase: HPIN_00245.
(2) (S)-1-Pyrroline-5-carboxylate <=> L-Glutamate 5-semialdehyde. L-Glutamate 5-semialdehyde <=> (S)-1-Pyrroline-5-carboxylate + H2O (R03314). Non-enzymatic.
(3) L-Glutamate 5-semialdehyde => L-Glutamate. L-Glutamate 5-semialdehyde + NADP+ + H2O <=> L-Glutamate + NADPH + H+ (R13148, EC 1.2.1.88). Catalysed by RHH-type transcriptional regulator, proline utilization regulon repressor / proline dehydrogenase / delta 1-pyrroline-5-carboxylate dehydrogenase: HPIN_00245.

Polyamine biosynthesis, arginine => agmatine => putrescine => spermidine (module M00133, partly present):
(1) L-Arginine => Agmatine. L-Arginine <=> Agmatine + CO2 (R00566, EC 4.1.1.19). Catalysed by arginine decarboxylase: HPIN_05085.
(2) Agmatine => Putrescine. Reaction R01157. No gene is listed for this step.
(3) New starting compound: S-Adenosyl-L-methionine => S-Adenosylmethioninamine. Reaction R00178. No gene is listed for this step.
(4) S-Adenosylmethioninamine + Putrescine => Spermidine. S-Adenosylmethioninamine + Putrescine <=> 5'-Methylthioadenosine + Spermidine (R01920, EC 2.5.1.16). Catalysed by spermidine synthase: speE (HPIN_02435).

Further reactions:
  (S)-1-Pyrroline-5-carboxylate <=> L-Proline. L-Proline + NADP+ <=> (S)-1-Pyrroline-5-carboxylate + NADPH + H+ (R01251, EC 1.5.1.2). Catalysed by pyrroline-5-carboxylate reductase: HPIN_05760.
  (S)-1-Pyrroline-5-carboxylate <=> L-Proline. L-Proline + NAD+ <=> (S)-1-Pyrroline-5-carboxylate + NADH + H+ (R01248, EC 1.5.1.2). Catalysed by pyrroline-5-carboxylate reductase: HPIN_05760.
  L-Arginine => L-Ornithine. L-Arginine + H2O <=> L-Ornithine + Urea (R00551, EC 3.5.3.1). Catalysed by arginase: HPIN_07415.
  4-Guanidinobutanamide => 4-Guanidinobutanoate. 4-Guanidinobutanamide + H2O <=> 4-Guanidinobutanoate + Ammonia (R03180, EC 3.5.1.4). Catalysed by amidase: amiE (HPIN_01340).
  Agmatine => N-Carbamoylputrescine. Agmatine + H2O <=> N-Carbamoylputrescine + Ammonia (R01416, EC 3.5.3.12). Catalysed by agmatine deiminase: HPIN_00220.
  N-Carbamoylputrescine => Putrescine. N-Carbamoylputrescine + H2O <=> Putrescine + CO2 + Ammonia (R01152, EC 3.5.1.53). Catalysed by N-carbamoylputrescine amidase: HPIN_02840.
  Agmatine => N1-[(S)-3-amino-3-carboxypropyl]agmatine. N1-[(S)-3-amino-3-carboxypropyl]agmatine + NADP+ + H2O <=> Agmatine + L-Aspartate 4-semialdehyde + NADPH + H+ (R13291, EC 1.5.1.55). Catalysed by carboxyaminopropylagmatine dehydrogenase: HPIN_07575.
  N1-[(S)-3-amino-3-carboxypropyl]agmatine => N1-(3-Aminopropyl)agmatine. N1-[(S)-3-amino-3-carboxypropyl]agmatine <=> N1-(3-Aminopropyl)agmatine + CO2 (R13284, EC 4.1.1.127). Catalysed by carboxyaminopropylagmatine decarboxylase: HPIN_00090.
  L-Glutamate 5-semialdehyde => L-Glutamate. L-Glutamate 5-semialdehyde + NAD+ + H2O <=> L-Glutamate + NADH + H+ (R00245, EC 1.2.1.88). Catalysed by RHH-type transcriptional regulator, proline utilization regulon repressor / proline dehydrogenase / delta 1-pyrroline-5-carboxylate dehydrogenase: HPIN_00245.
  (S)-1-Pyrroline-5-carboxylate => L-Glutamate. (S)-1-Pyrroline-5-carboxylate + NAD+ + 2 H2O <=> L-Glutamate + NADH + H+ (R00707, EC 1.2.1.88). Catalysed by RHH-type transcriptional regulator, proline utilization regulon repressor / proline dehydrogenase / delta 1-pyrroline-5-carboxylate dehydrogenase: HPIN_00245.
  L-1-Pyrroline-3-hydroxy-5-carboxylate => Hydroxyproline. Hydroxyproline + NAD+ <=> L-1-Pyrroline-3-hydroxy-5-carboxylate + NADH + H+ (R03291, EC 1.5.1.2). Catalysed by pyrroline-5-carboxylate reductase: HPIN_05760.
  L-1-Pyrroline-3-hydroxy-5-carboxylate => Hydroxyproline. Hydroxyproline + NADP+ <=> L-1-Pyrroline-3-hydroxy-5-carboxylate + NADPH + H+ (R03293, EC 1.5.1.2). Catalysed by pyrroline-5-carboxylate reductase: HPIN_05760.
  L-4-Hydroxyglutamate semialdehyde => L-erythro-4-Hydroxyglutamate. L-erythro-4-Hydroxyglutamate + NADH + H+ <=> L-4-Hydroxyglutamate semialdehyde + NAD+ + H2O (R05051, EC 1.2.1.88). Catalysed by RHH-type transcriptional regulator, proline utilization regulon repressor / proline dehydrogenase / delta 1-pyrroline-5-carboxylate dehydrogenase: HPIN_00245.
  L-erythro-4-Hydroxyglutamate => (4R)-4-Hydroxy-2-oxoglutarate. L-erythro-4-Hydroxyglutamate + 2-Oxoglutarate <=> (4R)-4-Hydroxy-2-oxoglutarate + L-Glutamate (R05052, EC 2.6.1.1). Catalysed by aspartate aminotransferase: HPIN_03280.
  L-1-Pyrroline-3-hydroxy-5-carboxylate => L-erythro-4-Hydroxyglutamate. L-1-Pyrroline-3-hydroxy-5-carboxylate + NAD+ + 2 H2O <=> L-erythro-4-Hydroxyglutamate + NADH + H+ (R04444, EC 1.2.1.88). Catalysed by RHH-type transcriptional regulator, proline utilization regulon repressor / proline dehydrogenase / delta 1-pyrroline-5-carboxylate dehydrogenase: HPIN_00245.
  L-1-Pyrroline-3-hydroxy-5-carboxylate => L-erythro-4-Hydroxyglutamate. L-1-Pyrroline-3-hydroxy-5-carboxylate + NADP+ + 2 H2O <=> L-erythro-4-Hydroxyglutamate + NADPH + H+ (R04445, EC 1.2.1.88). Catalysed by RHH-type transcriptional regulator, proline utilization regulon repressor / proline dehydrogenase / delta 1-pyrroline-5-carboxylate dehydrogenase: HPIN_00245.

Modules complete in this genome:
  Proline degradation, proline => glutamate (M00970)
